One subsystem of Path2Models BMID000000141545, a genome-scale metabolic model of Bacteroides fragilis (strain 638R): 4 reactions and 20 genes.
The model assigns no subsystems; reactions are grouped by the KEGG pathway of their KEGG reaction, so a group may be only a fragment of its pathway. Arrows are two-way because the pipeline did not curate directions.

- H(+) + dTDP-4-dehydro-6-deoxy-L-mannose(2-) + NADPH <-> NADP(+) + dTDP-6-deoxy-beta-L-mannose in the intracellular. dTDP-6-deoxy-L-talose:NADP+ 4-oxidoreductase (EC 1.1.1.133, 1.1.1.134), encoded by BF638R_1311 or BF638R_2307 or BF638R_3753. KEGG R02776, R02777.
- dTDP-4-dehydro-6-deoxy-L-mannose(2-) <-> dTDP-4-dehydro-6-deoxy-alpha-D-glucose in the intracellular. dTDP-4-dehydro-6-deoxy-D-glucose 3,5-epimerase (EC 5.1.3.13), encoded by BF638R_0781 or BF638R_1545 or BF638R_2397 or BF638R_3473. KEGG R06514.
- H2O + dTDP-4-dehydro-6-deoxy-alpha-D-glucose <-> dTDP-alpha-D-glucose in the intracellular. dTDPglucose 4,6-hydro-lyase (EC 4.2.1.46), encoded by BF638R_2247 or BF638R_3528 or MetaCyc_GHND_3420_MONOMER. KEGG R06513.
- H(+) + diphosphate(3-) + dTDP-alpha-D-glucose <-> H(+) + dTTP(3-) + alpha-D-glucose 1-phosphate(2-) in the intracellular. dTTP:alpha-D-glucose-1-phosphate thymidylyltransferase (EC 2.7.7.24, 2.7.7.33), encoded by BF638R_1076 or BF638R_1454 or BF638R_1539 or BF638R_1864 or BF638R_3474 or BF638R_3529 or MetaCyc_GHND_1031_MONOMER or MetaCyc_GHND_1475_MONOMER or MetaCyc_GHND_1791_MONOMER or MetaCyc_GHND_3421_MONOMER. KEGG R02328.

Genes: BF638R_1311, BF638R_2307, BF638R_3753, BF638R_0781, BF638R_1545, BF638R_2397, BF638R_3473, BF638R_2247, BF638R_3528, MetaCyc_GHND_3420_MONOMER, BF638R_1076, BF638R_1454, BF638R_1539, BF638R_1864, BF638R_3474, BF638R_3529, MetaCyc_GHND_1031_MONOMER, MetaCyc_GHND_1475_MONOMER, MetaCyc_GHND_1791_MONOMER, MetaCyc_GHND_3421_MONOMER

Subsystem: Polyketide sugar unit biosynthesis